One subsystem of Path2Models BMID000000140436, a genome-scale metabolic model of Brachyspira murdochii (strain ATCC 51284 / DSM 12563 / 56-150): 10 reactions and 12 genes.
The model assigns no subsystems; reactions are grouped by the KEGG pathway of their KEGG reaction, so a group may be only a fragment of its pathway. Arrows are two-way because the pipeline did not curate directions.

1. Thiamin hydrolase, EC 3.5.99.2
   H2O + Thiamine <-> H(+) + 4-amino-5-hydroxymethyl-2-methylpyrimidine + 5-(2-hydroxyethyl)-4-methylthiazole  (intracellular)
   Genes: Bmur_2169

2. ATP:4-amino-5-hydroxymethyl-2-methylpyrimidine 5-phosphotransferase, EC 2.7.1.49
   H(+) + ADP + 4-amino-2-methyl-5-phosphonatomethylpyrimidine(2-) <-> ATP + 4-amino-5-hydroxymethyl-2-methylpyrimidine  (intracellular)
   Genes: Bmur_0918 or MetaCyc_GHIV_932_MONOMER

3. ATP:4-methyl-5-(2-hydroxyethyl)-thiazole 2-phosphotransferase, EC 2.7.1.50
   H(+) + ADP + 4-methyl-5-(2-phosphonatooxyethyl)thiazole(2-) <-> ATP + 5-(2-hydroxyethyl)-4-methylthiazole  (intracellular)
   Genes: Bmur_0049 or MetaCyc_GHIV_50_MONOMER

4. L-cysteine:[ThiI] sulfurtransferase, EC 2.8.1.7
   L-cysteine zwitterion + [Enzyme]-cysteine <-> L-alanine zwitterion + [Enzyme]-S-sulfanylcysteine  (intracellular)
   Genes: Bmur_0688

5. ATP:4-amino-2-methyl-5-phosphomethylpyrimidine phosphotransferase, EC 2.7.4.7
   2-Methyl-4-amino-5-hydroxymethylpyrimidine diphosphate + ADP <-> ATP + 4-amino-2-methyl-5-phosphonatomethylpyrimidine(2-)  (intracellular)
   Genes: Bmur_0918 or MetaCyc_GHIV_932_MONOMER

6. 2-methyl-4-amino-5-hydroxymethylpyrimidine-diphosphate:4-methyl-5-(2-phosphoethyl)-thiazole 2-methyl-4-aminopyridine-5-methenyltransferase, EC 2.5.1.3
   H(+) + 2-Methyl-4-amino-5-hydroxymethylpyrimidine diphosphate + 4-methyl-5-(2-phosphonatooxyethyl)thiazole(2-) <-> diphosphate(3-) + thiamine(1+) monophosphate(2-)  (intracellular)
   Genes: Bmur_1601 or MetaCyc_GHIV_1627_MONOMER

7. ATP:thiamin-phosphate phosphotransferase, EC 2.7.4.16
   ATP + thiamine(1+) monophosphate(2-) <-> ADP + Thiamine diphosphate  (intracellular)
   Genes: Bmur_1874 or MetaCyc_GHIV_1903_MONOMER

8. Thiamin diphosphate phosphohydrolase, EC 3.6.1.15
   H2O + Thiamine diphosphate <-> H(+) + thiamine(1+) monophosphate(2-) + phosphate  (intracellular)
   Genes: Bmur_1874

9. 1-Deoxy-D-xylulose-5-phosphate pyruvate-lyase (carboxylating), EC 2.2.1.7
   H(+) + pyruvate + D-glyceraldehyde 3-phosphate <-> CO(2) + 1-deoxy-D-xylulose 5-phosphate(2-)  (intracellular)
   Genes: Bmur_2604 or MetaCyc_GHIV_2642_MONOMER

10. 2-(2-carboxy-4-methylthiazol-5-yl)ethyl phosphate isomerase, EC 5.3.99.10
   2-(2-carboxy-4-methylthiazol-5-yl)ethyl phosphate <-> (R,Z)- 2-(2-carboxy-4-methylthiazol-5(2H)-ylidene)ethyl phosphate  (intracellular)

Subsystem: Thiamine metabolism